One subsystem of iYL1228 strain model KP12773, a genome-scale metabolic model of Klebsiella pneumoniae strain KP12773: 128 reactions and 44 genes.

1. 3-oxoacyl-[acyl-carrier-protein] reductase (n-C4:0), EC 1.1.1.100
   Acetoacetyl-ACP + H+ + Nicotinamide adenine dinucleotide phosphate - reduced ⇌ (3R)-3-Hydroxyacyl-[acyl-carrier protein] + Nicotinamide adenine dinucleotide phosphate  (cytosol)
   Genes: fabG [KPN_01091]

2. 3-hydroxyacyl-[acyl-carrier-protein] dehydratase (n-C4:0), EC 4.2.1.58
   (3R)-3-Hydroxyacyl-[acyl-carrier protein] → But-2-enoyl-[acyl-carrier protein] + H2O  (cytosol)
   Genes: fabZ [KPN_00193] or fabA [KPN_00983]

3. Enoyl-[acyl-carrier-protein] reductase (NADH) (n-C4:0), EC 2.3.1.-
   But-2-enoyl-[acyl-carrier protein] + H+ + Nicotinamide adenine dinucleotide - reduced → Butyryl-ACP (n-C4:0ACP) + Nicotinamide adenine dinucleotide  (cytosol)
   Genes: fabI [KPN_01284]

4. 3-oxoacyl-[acyl-carrier-protein] synthase (n-C6:0), EC 2.3.1.86
   Butyryl-ACP (n-C4:0ACP) + H+ + Malonyl-[acyl-carrier protein] → 3-Oxohexanoyl-[acyl-carrier protein] + Acyl carrier protein + CO2  (cytosol)
   Genes: fabB [KPN_02713] or fabF [KPN_01093]

5. 3-oxoacyl-[acyl-carrier-protein] reductase (n-C6:0), EC 1.1.1.100, 2.3.1.-, 2.3.1.85
   3-Oxohexanoyl-[acyl-carrier protein] + H+ + Nicotinamide adenine dinucleotide phosphate - reduced ⇌ (R)-3-Hydroxyhexanoyl-[acyl-carrier protein] + Nicotinamide adenine dinucleotide phosphate  (cytosol)
   Genes: fabG [KPN_01091]

6. 3-hydroxyacyl-[acyl-carrier-protein] dehydratase (n-C6:0), EC 2.3.1.-, 2.3.1.85, 2.3.1.86
   (R)-3-Hydroxyhexanoyl-[acyl-carrier protein] → H2O + Trans-Hex-2-enoyl-[acyl-carrier protein]  (cytosol)
   Genes: fabA [KPN_00983] or fabZ [KPN_00193]

7. Enoyl-[acyl-carrier-protein] reductase (NADH) (n-C6:0), EC 2.3.1.-
   H+ + Nicotinamide adenine dinucleotide - reduced + Trans-Hex-2-enoyl-[acyl-carrier protein] → Hexanoyl-ACP (n-C6:0ACP) + Nicotinamide adenine dinucleotide  (cytosol)
   Genes: fabI [KPN_01284]

8. 3-oxoacyl-[acyl-carrier-protein] synthase (n-C8:0), EC 2.3.1.86
   H+ + Hexanoyl-ACP (n-C6:0ACP) + Malonyl-[acyl-carrier protein] → 3-Oxooctanoyl-[acyl-carrier protein] + Acyl carrier protein + CO2  (cytosol)
   Genes: fabB [KPN_02713] or fabF [KPN_01093]

9. 3-oxoacyl-[acyl-carrier-protein] reductase (n-C8:0), EC 1.1.1.100, 2.3.1.-, 2.3.1.85
   3-Oxooctanoyl-[acyl-carrier protein] + H+ + Nicotinamide adenine dinucleotide phosphate - reduced ⇌ (R)-3-Hydroxyoctanoyl-[acyl-carrier protein] + Nicotinamide adenine dinucleotide phosphate  (cytosol)
   Genes: fabG [KPN_01091]

10. 3-hydroxyacyl-[acyl-carrier-protein] dehydratase (n-C8:0), EC 2.3.1.-, 2.3.1.85, 2.3.1.86
   (R)-3-Hydroxyoctanoyl-[acyl-carrier protein] → H2O + Trans-Oct-2-enoyl-[acyl-carrier protein]  (cytosol)
   Genes: fabZ [KPN_00193] or fabA [KPN_00983]

11. Enoyl-[acyl-carrier-protein] reductase (NADH) (n-C8:0), EC 2.3.1.-
   H+ + Nicotinamide adenine dinucleotide - reduced + Trans-Oct-2-enoyl-[acyl-carrier protein] → Nicotinamide adenine dinucleotide + Octanoyl-ACP (n-C8:0ACP)  (cytosol)
   Genes: fabI [KPN_01284]

12. 3-oxoacyl-[acyl-carrier-protein] synthase (n-C10:0), EC 2.3.1.86
   H+ + Malonyl-[acyl-carrier protein] + Octanoyl-ACP (n-C8:0ACP) → 3-Oxodecanoyl-[acyl-carrier protein] + Acyl carrier protein + CO2  (cytosol)
   Genes: fabF [KPN_01093] or fabB [KPN_02713]

13. 3-oxoacyl-[acyl-carrier-protein] reductase (n-C10:0), EC 1.1.1.100, 2.3.1.-, 2.3.1.85
   3-Oxodecanoyl-[acyl-carrier protein] + H+ + Nicotinamide adenine dinucleotide phosphate - reduced ⇌ (R)-3-Hydroxydecanoyl-[acyl-carrier protein] + Nicotinamide adenine dinucleotide phosphate  (cytosol)
   Genes: fabG [KPN_01091]

14. 3-hydroxyacyl-[acyl-carrier-protein] dehydratase (n-C10:0), EC 2.3.1.-, 2.3.1.85, 2.3.1.86
   (R)-3-Hydroxydecanoyl-[acyl-carrier protein] → H2O + Trans-Dec-2-enoyl-[acyl-carrier protein]  (cytosol)
   Genes: fabZ [KPN_00193] or fabA [KPN_00983]

15. Enoyl-[acyl-carrier-protein] reductase (NADH) (n-C10:0), EC 2.3.1.-
   H+ + Nicotinamide adenine dinucleotide - reduced + Trans-Dec-2-enoyl-[acyl-carrier protein] → Decanoyl-ACP (n-C10:0ACP) + Nicotinamide adenine dinucleotide  (cytosol)
   Genes: fabI [KPN_01284]

16. 3-oxoacyl-[acyl-carrier-protein] synthase (n-C12:0), EC 2.3.1.86
   Decanoyl-ACP (n-C10:0ACP) + H+ + Malonyl-[acyl-carrier protein] → 3-Oxododecanoyl-[acyl-carrier protein] + Acyl carrier protein + CO2  (cytosol)
   Genes: fabB [KPN_02713] or fabF [KPN_01093]

17. 3-oxoacyl-[acyl-carrier-protein] reductase (n-C12:0), EC 1.1.1.100, 2.3.1.-, 2.3.1.85
   3-Oxododecanoyl-[acyl-carrier protein] + H+ + Nicotinamide adenine dinucleotide phosphate - reduced ⇌ (R)-3-Hydroxydodecanoyl-[acyl-carrier protein] + Nicotinamide adenine dinucleotide phosphate  (cytosol)
   Genes: fabG [KPN_01091]

18. 3-hydroxyacyl-[acyl-carrier-protein] dehydratase (n-C12:0), EC 2.3.1.-, 2.3.1.85, 2.3.1.86
   (R)-3-Hydroxydodecanoyl-[acyl-carrier protein] → H2O + Trans-Dodec-2-enoyl-[acyl-carrier protein]  (cytosol)
   Genes: fabZ [KPN_00193] or fabA [KPN_00983]

19. Enoyl-[acyl-carrier-protein] reductase (NADH) (n-C12:0), EC 2.3.1.-
   H+ + Nicotinamide adenine dinucleotide - reduced + Trans-Dodec-2-enoyl-[acyl-carrier protein] → Dodecanoyl-ACP (n-C12:0ACP) + Nicotinamide adenine dinucleotide  (cytosol)
   Genes: fabI [KPN_01284]

20. 3-oxoacyl-[acyl-carrier-protein] synthase (n-C14:0), EC 2.3.1.86
   Dodecanoyl-ACP (n-C12:0ACP) + H+ + Malonyl-[acyl-carrier protein] → 3-Oxotetradecanoyl-[acyl-carrier protein] + Acyl carrier protein + CO2  (cytosol)
   Genes: fabF [KPN_01093] or fabB [KPN_02713]

21. 3-oxoacyl-[acyl-carrier-protein] reductase (n-C14:0), EC 1.1.1.100, 2.3.1.-, 2.3.1.85
   3-Oxotetradecanoyl-[acyl-carrier protein] + H+ + Nicotinamide adenine dinucleotide phosphate - reduced ⇌ (R)-3-Hydroxytetradecanoyl-[acyl-carrier protein] + Nicotinamide adenine dinucleotide phosphate  (cytosol)
   Genes: fabG [KPN_01091]

22. 3-hydroxyacyl-[acyl-carrier-protein] dehydratase (n-C14:0), EC 2.3.1.-, 2.3.1.85, 2.3.1.86
   (R)-3-Hydroxytetradecanoyl-[acyl-carrier protein] → H2O + Trans-Tetradec-2-enoyl-[acyl-carrier protein]  (cytosol)
   Genes: fabZ [KPN_00193] or fabA [KPN_00983]

23. Enoyl-[acyl-carrier-protein] reductase (NADH) (n-C14:0), EC 2.3.1.-
   H+ + Nicotinamide adenine dinucleotide - reduced + Trans-Tetradec-2-enoyl-[acyl-carrier protein] → Myristoyl-ACP (n-C14:0ACP) + Nicotinamide adenine dinucleotide  (cytosol)
   Genes: fabI [KPN_01284]

24. 3-oxoacyl-[acyl-carrier-protein] synthase (n-C16:0), EC 2.3.1.86
   H+ + Malonyl-[acyl-carrier protein] + Myristoyl-ACP (n-C14:0ACP) → 3-Oxohexadecanoyl-[acyl-carrier protein] + Acyl carrier protein + CO2  (cytosol)
   Genes: fabB [KPN_02713] or fabF [KPN_01093]

25. 3-oxoacyl-[acyl-carrier-protein] reductase (n-C16:0), EC 1.1.1.100, 2.3.1.-, 2.3.1.85
   3-Oxohexadecanoyl-[acyl-carrier protein] + H+ + Nicotinamide adenine dinucleotide phosphate - reduced ⇌ R-3-hydroxypalmitoyl-[acyl-carrier protein] + Nicotinamide adenine dinucleotide phosphate  (cytosol)
   Genes: fabG [KPN_01091]

26. 3-hydroxyacyl-[acyl-carrier-protein] dehydratase (n-C16:0), EC 2.3.1.-, 2.3.1.85, 2.3.1.86
   R-3-hydroxypalmitoyl-[acyl-carrier protein] → H2O + Trans-Hexadec-2-enoyl-[acyl-carrier protein]  (cytosol)
   Genes: fabA [KPN_00983] or fabZ [KPN_00193]

27. Enoyl-[acyl-carrier-protein] reductase (NADH) (n-C16:0), EC 1.3.1.9
   H+ + Nicotinamide adenine dinucleotide - reduced + Trans-Hexadec-2-enoyl-[acyl-carrier protein] → Nicotinamide adenine dinucleotide + Palmitoyl-ACP (n-C16:0ACP)  (cytosol)
   Genes: fabI [KPN_01284]

28. 3-oxoacyl-[acyl-carrier-protein] synthase (n-C18:0), EC 2.3.1.41
   H+ + Malonyl-[acyl-carrier protein] + Palmitoyl-ACP (n-C16:0ACP) → 3-Oxooctadecanoyl-[acyl-carrier protein] + Acyl carrier protein + CO2  (cytosol)
   Genes: fabB [KPN_02713] or fabF [KPN_01093]

29. 3-oxoacyl-[acyl-carrier-protein] reductase (n-C18:0), EC 1.1.1.100
   3-Oxooctadecanoyl-[acyl-carrier protein] + H+ + Nicotinamide adenine dinucleotide phosphate - reduced ⇌ (R)-3-Hydroxyoctadecanoyl-[acyl-carrier protein] + Nicotinamide adenine dinucleotide phosphate  (cytosol)
   Genes: fabG [KPN_01091]

30. 3-hydroxyacyl-[acyl-carrier-protein] dehydratase (n-C18:0), EC 2.3.1.-, 4.2.1.-, 4.2.1.61
   (R)-3-Hydroxyoctadecanoyl-[acyl-carrier protein] → H2O + Trans-octadec-2-enoyl-[acyl-carrier protein]  (cytosol)
   Genes: fabA [KPN_00983] or fabZ [KPN_00193]

31. Enoyl-[acyl-carrier-protein] reductase (NADH) (n-C18:0), EC 1.3.1.9
   H+ + Nicotinamide adenine dinucleotide - reduced + Trans-octadec-2-enoyl-[acyl-carrier protein] → Nicotinamide adenine dinucleotide + Octadecanoyl-ACP (n-C18:0ACP)  (cytosol)
   Genes: fabI [KPN_01284]

32. Enoyl-[acyl-carrier-protein] reductase (NADPH) (n-C18:0), EC 1.3.1.10
   H+ + Nicotinamide adenine dinucleotide phosphate - reduced + Trans-octadec-2-enoyl-[acyl-carrier protein] → Nicotinamide adenine dinucleotide phosphate + Octadecanoyl-ACP (n-C18:0ACP)  (cytosol)
   Genes: fabI [KPN_01284]

33. Acyl-[acyl-carrier-protein] synthetase (n-C14:0), EC 6.2.1.20
   Acyl carrier protein + ATP C10H12N5O13P3 + Tetradecanoate (n-C14:0) → AMP C10H12N5O7P + Myristoyl-ACP (n-C14:0ACP) + Diphosphate  (cytosol)
   Genes: acpP [KPN_01092] and aas [KPN_03245]

34. Fatty-acyl-ACP hydrolase, EC 3.1.2.14
   H2O + Myristoyl-ACP (n-C14:0ACP) → Acyl carrier protein + H+ + Tetradecanoate (n-C14:0)  (cytosol)
   Genes: yajB [KPN_00355]

35. Acyl-[acyl-carrier-protein] synthetase  (n-C14:1), EC 6.2.1.20
   Acyl carrier protein + ATP C10H12N5O13P3 + Tetradecenoate (n-C14:1) → AMP C10H12N5O7P + Diphosphate + Cis-tetradec-7-enoyl-[acyl-carrier protein] (n-C14:1)  (cytosol)
   Genes: acpP [KPN_01092] and aas [KPN_03245]

36. 3-oxoacyl-[acyl-carrier-protein] synthase (n-C16:1), EC 2.3.1.41
   H+ + Malonyl-[acyl-carrier protein] + Cis-tetradec-7-enoyl-[acyl-carrier protein] (n-C14:1) → 3-oxo-cis-palm-9-eoyl-[acyl-carrier protein] + Acyl carrier protein + CO2  (cytosol)
   Genes: fabB [KPN_02713]

37. 3-oxoacyl-[acyl-carrier-protein] reductase (n-C16:1), EC 1.1.1.100
   3-oxo-cis-palm-9-eoyl-[acyl-carrier protein] + H+ + Nicotinamide adenine dinucleotide phosphate - reduced → (R)-3-hydroxy-cis-palm-9-eoyl-[acyl-carrier protein] + Nicotinamide adenine dinucleotide phosphate  (cytosol)
   Genes: fabG [KPN_01091]

38. 3-hydroxyacyl-[acyl-carrier-protein] dehydratase (n-C16:1), EC 4.2.1.61
   (R)-3-hydroxy-cis-palm-9-eoyl-[acyl-carrier protein] → H2O + Trans-3-cis-9-palmitoleoyl-[acyl-carrier protein]  (cytosol)
   Genes: fabZ [KPN_00193] or fabA [KPN_00983]

39. Enoyl-[acyl-carrier-protein] reductase (NADH) (n-C16:1), EC 1.3.1.9
   H+ + Nicotinamide adenine dinucleotide - reduced + Trans-3-cis-9-palmitoleoyl-[acyl-carrier protein] → Cis-hexadec-9-enoyl-[acyl-carrier protein] (n-C16:1) + Nicotinamide adenine dinucleotide  (cytosol)
   Genes: fabI [KPN_01284]

40. 3-oxoacyl-[acyl-carrier-protein] synthase (n-C18:1), EC 2.3.1.179
   H+ + Cis-hexadec-9-enoyl-[acyl-carrier protein] (n-C16:1) + Malonyl-[acyl-carrier protein] → 3-oxo-cis-vacc-11-enoyl-[acyl-carrier protein] + Acyl carrier protein + CO2  (cytosol)
   Genes: fabF [KPN_01093]

41. 3-oxoacyl-[acyl-carrier-protein] reductase (n-C18:1), EC 1.1.1.100
   3-oxo-cis-vacc-11-enoyl-[acyl-carrier protein] + H+ + Nicotinamide adenine dinucleotide phosphate - reduced → (R)-3-hydroxy-cis-vacc-11-enoyl-[acyl-carrier protein] + Nicotinamide adenine dinucleotide phosphate  (cytosol)
   Genes: fabG [KPN_01091]

42. 3-hydroxyacyl-[acyl-carrier-protein] dehydratase (n-C18:1), EC 4.2.1.61
   (R)-3-hydroxy-cis-vacc-11-enoyl-[acyl-carrier protein] → H2O + Trans-3-cis-11-vacceoyl-[acyl-carrier protein]  (cytosol)
   Genes: fabZ [KPN_00193] or fabA [KPN_00983]

43. Enoyl-[acyl-carrier-protein] reductase (NADH) (n-C18:1), EC 1.3.1.9
   H+ + Nicotinamide adenine dinucleotide - reduced + Trans-3-cis-11-vacceoyl-[acyl-carrier protein] → Nicotinamide adenine dinucleotide + Cis-octadec-11-enoyl-[acyl-carrier protein] (n-C18:1)  (cytosol)
   Genes: fabI [KPN_01284]

44. Enoyl-[acyl-carrier-protein] reductase (NADPH) (n-C18:1), EC 1.3.1.10
   H+ + Nicotinamide adenine dinucleotide phosphate - reduced + Trans-3-cis-11-vacceoyl-[acyl-carrier protein] → Nicotinamide adenine dinucleotide phosphate + Cis-octadec-11-enoyl-[acyl-carrier protein] (n-C18:1)  (cytosol)
   Genes: fabI [KPN_01284]

45. Acyl-[acyl-carrier-protein] synthetase  (n-C16:0), EC 6.2.1.20
   Acyl carrier protein + ATP C10H12N5O13P3 + Hexadecanoate (n-C16:0) → AMP C10H12N5O7P + Palmitoyl-ACP (n-C16:0ACP) + Diphosphate  (cytosol)
   Genes: acpP [KPN_01092] and aas [KPN_03245]

46. Fatty-acyl-ACP hydrolase, EC 3.1.2.14
   H2O + Palmitoyl-ACP (n-C16:0ACP) → Acyl carrier protein + H+ + Hexadecanoate (n-C16:0)  (cytosol)
   Genes: yajB [KPN_00355]

47. Acyl-[acyl-carrier-protein] synthetase  (n-C16:1)
   Acyl carrier protein + ATP C10H12N5O13P3 + Hexadecenoate (n-C16:1) → AMP C10H12N5O7P + Cis-hexadec-9-enoyl-[acyl-carrier protein] (n-C16:1) + Diphosphate  (cytosol)
   Genes: acpP [KPN_01092] and aas [KPN_03245]

48. Fatty-acyl-ACP hydrolase, EC 3.1.2.14
   H2O + Cis-hexadec-9-enoyl-[acyl-carrier protein] (n-C16:1) → Acyl carrier protein + H+ + Hexadecenoate (n-C16:1)  (cytosol)
   Genes: yajB [KPN_00355]

49. Acyl-[acyl-carrier-protein] synthetase  (n-C18:1)
   Acyl carrier protein + ATP C10H12N5O13P3 + Octadecenoate (n-C18:1) → AMP C10H12N5O7P + Cis-octadec-11-enoyl-[acyl-carrier protein] (n-C18:1) + Diphosphate  (cytosol)
   Genes: acpP [KPN_01092] and aas [KPN_03245]

50. Acyl-[acyl-carrier-protein] synthetase  (n-C18:0), EC 6.2.1.20
   Acyl carrier protein + ATP C10H12N5O13P3 + Octadecanoate (n-C18:0) → AMP C10H12N5O7P + Octadecanoyl-ACP (n-C18:0ACP) + Diphosphate  (cytosol)
   Genes: acpP [KPN_01092] and aas [KPN_03245]

51. Acyl-[acyl-carrier-protein] synthetase  (n-C12:0), EC 6.2.1.
   Acyl carrier protein + ATP C10H12N5O13P3 + Dodecanoate (n-C12:0) → AMP C10H12N5O7P + Dodecanoyl-ACP (n-C12:0ACP) + Diphosphate  (cytosol)
   Genes: acpP [KPN_01092] and aas [KPN_03245]

52. Fatty-acyl-ACP hydrolase, EC 3.1.2.21
   Dodecanoyl-ACP (n-C12:0ACP) + H2O → Acyl carrier protein + Dodecanoate (n-C12:0) + H+  (cytosol)
   Genes: yajB [KPN_00355]

53. Acyl-[acyl-carrier-protein] synthetase  (n-C10:0), EC 6.2.1.20
   Acyl carrier protein + ATP C10H12N5O13P3 + Decanoate (n-C10:0) → AMP C10H12N5O7P + Decanoyl-ACP (n-C10:0ACP) + Diphosphate  (cytosol)
   Genes: acpP [KPN_01092] and aas [KPN_03245]

54. Fatty-acyl-ACP hydrolase, EC 3.1.2.21
   Decanoyl-ACP (n-C10:0ACP) + H2O → Acyl carrier protein + Decanoate (n-C10:0) + H+  (cytosol)
   Genes: yajB [KPN_00355]

55. Acyl-[acyl-carrier-protein] synthetase  (n-C8:0), EC 6.2.1.
   Acyl carrier protein + ATP C10H12N5O13P3 + Octanoate (n-C8:0) → AMP C10H12N5O7P + Octanoyl-ACP (n-C8:0ACP) + Diphosphate  (cytosol)
   Genes: acpP [KPN_01092] and aas [KPN_03245]

56. Fatty-acyl-ACP hydrolase, EC 3.1.2.21
   H2O + Octanoyl-ACP (n-C8:0ACP) → Acyl carrier protein + H+ + Octanoate (n-C8:0)  (cytosol)
   Genes: yajB [KPN_00355]

57. Enoyl-[acyl-carrier-protein] reductase (NADPH) (n-C16:1), EC 1.3.1.10
   H+ + Nicotinamide adenine dinucleotide phosphate - reduced + Trans-3-cis-9-palmitoleoyl-[acyl-carrier protein] → Cis-hexadec-9-enoyl-[acyl-carrier protein] (n-C16:1) + Nicotinamide adenine dinucleotide phosphate  (cytosol)
   Genes: fabI [KPN_01284]

58. Fatty-acyl-ACP hydrolase, EC 3.1.2.14
   H2O + Cis-tetradec-7-enoyl-[acyl-carrier protein] (n-C14:1) → Acyl carrier protein + H+ + Tetradecenoate (n-C14:1)  (cytosol)
   Genes: yajB [KPN_00355]

59. Enoyl-[acyl-carrier-protein] reductase (NADPH) (n-C16:0), EC 1.3.1.10
   H+ + Nicotinamide adenine dinucleotide phosphate - reduced + Trans-Hexadec-2-enoyl-[acyl-carrier protein] → Nicotinamide adenine dinucleotide phosphate + Palmitoyl-ACP (n-C16:0ACP)  (cytosol)
   Genes: fabI [KPN_01284]

60. Enoyl-[acyl-carrier-protein] reductase (NADPH) (n-C14:0), EC 2.3.1.86
   H+ + Nicotinamide adenine dinucleotide phosphate - reduced + Trans-Tetradec-2-enoyl-[acyl-carrier protein] → Myristoyl-ACP (n-C14:0ACP) + Nicotinamide adenine dinucleotide phosphate  (cytosol)
   Genes: fabI [KPN_01284]

61. Enoyl-[acyl-carrier-protein] reductase (NADPH) (n-C12:0), EC 2.3.1.86
   H+ + Nicotinamide adenine dinucleotide phosphate - reduced + Trans-Dodec-2-enoyl-[acyl-carrier protein] → Dodecanoyl-ACP (n-C12:0ACP) + Nicotinamide adenine dinucleotide phosphate  (cytosol)
   Genes: fabI [KPN_01284]

62. Enoyl-[acyl-carrier-protein] reductase (NADPH) (n-C10:0), EC 2.3.1.86
   H+ + Nicotinamide adenine dinucleotide phosphate - reduced + Trans-Dec-2-enoyl-[acyl-carrier protein] → Decanoyl-ACP (n-C10:0ACP) + Nicotinamide adenine dinucleotide phosphate  (cytosol)
   Genes: fabI [KPN_01284]

63. Trans-2-decenoyl-ACP isomerase
   Trans-Dec-2-enoyl-[acyl-carrier protein] ⇌ Cis-dec-3-enoyl-[acyl-carrier protein] (n-C10:1)  (cytosol)
   Genes: fabA [KPN_00983]

64. 3-oxoacyl-[acyl-carrier-protein] synthase (n-C12:1), EC 2.3.1.41
   Cis-dec-3-enoyl-[acyl-carrier protein] (n-C10:1) + H+ + Malonyl-[acyl-carrier protein] → 3-oxo-cis-dodec-5-enoyl-[acyl-carrier protein] + Acyl carrier protein + CO2  (cytosol)
   Genes: fabB [KPN_02713]

65. 3-oxoacyl-[acyl-carrier-protein] reductase (n-C12:1), EC 1.1.1.100
   3-oxo-cis-dodec-5-enoyl-[acyl-carrier protein] + H+ + Nicotinamide adenine dinucleotide phosphate - reduced → (R)-3-hydroxy-cis-dodec-5-enoyl-[acyl-carrier protein] + Nicotinamide adenine dinucleotide phosphate  (cytosol)
   Genes: fabG [KPN_01091]

66. 3-hydroxyacyl-[acyl-carrier-protein] dehydratase (n-C12:1), EC 4.2.1.61
   (R)-3-hydroxy-cis-dodec-5-enoyl-[acyl-carrier protein] → H2O + Trans-3-cis-5-dodecenoyl-[acyl-carrier protein]  (cytosol)
   Genes: fabZ [KPN_00193] or fabA [KPN_00983]

67. Enoyl-[acyl-carrier-protein] reductase (NADH) (n-C12:1), EC 1.3.1.9
   H+ + Nicotinamide adenine dinucleotide - reduced + Trans-3-cis-5-dodecenoyl-[acyl-carrier protein] → Cis-dodec-5-enoyl-[acyl-carrier protein] (n-C12:1) + Nicotinamide adenine dinucleotide  (cytosol)
   Genes: fabI [KPN_01284]

68. 3-oxoacyl-[acyl-carrier-protein] synthase (n-C14:1), EC 2.3.1.41
   Cis-dodec-5-enoyl-[acyl-carrier protein] (n-C12:1) + H+ + Malonyl-[acyl-carrier protein] → 3-oxo-cis-myristol-7-eoyl-[acyl-carrier protein] + Acyl carrier protein + CO2  (cytosol)
   Genes: fabB [KPN_02713]

69. 3-oxoacyl-[acyl-carrier-protein] reductase (n-C14:1), EC 1.1.1.100
   3-oxo-cis-myristol-7-eoyl-[acyl-carrier protein] + H+ + Nicotinamide adenine dinucleotide phosphate - reduced → (R)-3-hydroxy-cis-myristol-7-eoyl-[acyl-carrier protein] + Nicotinamide adenine dinucleotide phosphate  (cytosol)
   Genes: fabG [KPN_01091]

70. 3-hydroxyacyl-[acyl-carrier-protein] dehydratase (n-C14:1), EC 4.2.1.61
   (R)-3-hydroxy-cis-myristol-7-eoyl-[acyl-carrier protein] → H2O + Trans-3-cis-7-myristoleoyl-[acyl-carrier protein]  (cytosol)
   Genes: fabA [KPN_00983] or fabZ [KPN_00193]

71. Enoyl-[acyl-carrier-protein] reductase (NADH) (n-C14:1), EC 1.3.1.9
   H+ + Nicotinamide adenine dinucleotide - reduced + Trans-3-cis-7-myristoleoyl-[acyl-carrier protein] → Nicotinamide adenine dinucleotide + Cis-tetradec-7-enoyl-[acyl-carrier protein] (n-C14:1)  (cytosol)
   Genes: fabI [KPN_01284]

72. Enoyl-[acyl-carrier-protein] reductase (NADPH) (n-C14:1), EC 1.3.1.10
   H+ + Nicotinamide adenine dinucleotide phosphate - reduced + Trans-3-cis-7-myristoleoyl-[acyl-carrier protein] → Nicotinamide adenine dinucleotide phosphate + Cis-tetradec-7-enoyl-[acyl-carrier protein] (n-C14:1)  (cytosol)
   Genes: fabI [KPN_01284]

73. Enoyl-[acyl-carrier-protein] reductase (NADPH) (n-C12:1), EC 1.3.1.10
   H+ + Nicotinamide adenine dinucleotide phosphate - reduced + Trans-3-cis-5-dodecenoyl-[acyl-carrier protein] → Cis-dodec-5-enoyl-[acyl-carrier protein] (n-C12:1) + Nicotinamide adenine dinucleotide phosphate  (cytosol)
   Genes: fabI [KPN_01284]

74. Enoyl-[acyl-carrier-protein] reductase (NADPH) (n-C8:0), EC 2.3.1.86
   H+ + Nicotinamide adenine dinucleotide phosphate - reduced + Trans-Oct-2-enoyl-[acyl-carrier protein] → Nicotinamide adenine dinucleotide phosphate + Octanoyl-ACP (n-C8:0ACP)  (cytosol)
   Genes: fabI [KPN_01284]

75. Enoyl-[acyl-carrier-protein] reductase (NADPH) (n-C6:0), EC 2.3.1.86
   H+ + Nicotinamide adenine dinucleotide phosphate - reduced + Trans-Hex-2-enoyl-[acyl-carrier protein] → Hexanoyl-ACP (n-C6:0ACP) + Nicotinamide adenine dinucleotide phosphate  (cytosol)
   Genes: fabI [KPN_01284]

76. Enoyl-[acyl-carrier-protein] reductase (NADPH) (n-C4:0), EC 2.3.1.86
   But-2-enoyl-[acyl-carrier protein] + H+ + Nicotinamide adenine dinucleotide phosphate - reduced → Butyryl-ACP (n-C4:0ACP) + Nicotinamide adenine dinucleotide phosphate  (cytosol)
   Genes: fabI [KPN_01284]

77. D-alanine-D-alanine ligase (reversible), EC 6.3.2.4
   2 D-Alanine + ATP C10H12N5O13P3 ⇌ ADP C10H12N5O10P2 + D-Alanyl-D-alanine + H+ + Phosphate  (cytosol)
   Genes: ddl [KPN_00096] or ddl [KPN_00323]

78. UDP-N-acetylmuramoyl-L-alanyl-D-glutamyl-meso-2,6-diaminopimeloyl-D-alanyl-D-alanine synthetase, EC 6.3.2.10
   D-Alanyl-D-alanine + ATP C10H12N5O13P3 + UDP-N-acetylmuramoyl-L-alanyl-D-gamma-glutamyl-meso-2,6-diaminopimelate → ADP C10H12N5O10P2 + H+ + Phosphate + UDP-N-acetylmuramoyl-L-alanyl-D-glutamyl-meso-2,6-diaminopimeloyl-D-alanyl-D-alanine  (cytosol)
   Genes: murF [KPN_00090]

79. Phospho-N-acetylmuramoyl-pentapeptide-transferase (meso-2,6-diaminopimelate), EC 2.7.8.13
   Undecaprenyl phosphate + UDP-N-acetylmuramoyl-L-alanyl-D-glutamyl-meso-2,6-diaminopimeloyl-D-alanyl-D-alanine → Undecaprenyl-diphospho-N-acetylmuramoyl-L-alanyl-D-glutamyl-meso-2,6-diaminopimeloyl-D-alanyl-D-alanine + UMP C9H11N2O9P  (cytosol)
   Genes: mraY [KPN_00091]

80. UDP-N-acetylglucosamine-N-acetylmuramyl-(pentapeptide)pyrophosphoryl-undecaprenol N-acetylglucosamine transferase, EC 2.4.1.227
   UDP-N-acetyl-D-glucosamine + Undecaprenyl-diphospho-N-acetylmuramoyl-L-alanyl-D-glutamyl-meso-2,6-diaminopimeloyl-D-alanyl-D-alanine → H+ + Undecaprenyl-diphospho-N-acetylmuramoyl-(N-acetylglucosamine)-L-ala-D-glu-meso-2,6-diaminopimeloyl-D-ala-D-ala + UDP C9H11N2O12P2  (cytosol)
   Genes: murG [KPN_00094]

81. Ethanolamine ammonia-lyase, EC 4.3.1.7
   Ethanolamine → Acetaldehyde + Ammonium  (cytosol)
   Genes: eutC [KPN_02783] and eutB [KPN_02784]

82. Fatty-acid-CoA ligase (decanoate transport via vectoral Co-A coupling)
   ATP C10H12N5O13P3 [cytosol] + Coenzyme A [cytosol] + Decanoate (n-C10:0) [periplasm] + H+ [periplasm] → AMP C10H12N5O7P [cytosol] + Decanoyl-CoA (n-C10:0CoA) [cytosol] + H+ [cytosol] + Diphosphate [cytosol]
   Genes: fadD [KPN_02322]

83. Fatty-acid-CoA thioesterase (decanoate), EC 3.1.2.2
   Decanoyl-CoA (n-C10:0CoA) + H2O → Coenzyme A + Decanoate (n-C10:0) + H+  (cytosol)
   Genes: tesB [KPN_00415]

84. Fatty-acid-CoA ligase (dodecanoate transport via vectoral Co-A coupling)
   ATP C10H12N5O13P3 [cytosol] + Coenzyme A [cytosol] + Dodecanoate (n-C12:0) [periplasm] + H+ [periplasm] → AMP C10H12N5O7P [cytosol] + Dodecanoyl-CoA (n-C12:0CoA) [cytosol] + H+ [cytosol] + Diphosphate [cytosol]
   Genes: fadD [KPN_02322]

85. Fatty-acid-CoA thioesterase (dodecanoate), EC 3.1.2.2
   Dodecanoyl-CoA (n-C12:0CoA) + H2O → Coenzyme A + Dodecanoate (n-C12:0) + H+  (cytosol)
   Genes: tesB [KPN_00415]

86. Fatty-acid-CoA ligase (tetradecanoate transport via vectoral Co-A coupling)
   ATP C10H12N5O13P3 [cytosol] + Coenzyme A [cytosol] + H+ [periplasm] + Tetradecanoate (n-C14:0) [periplasm] → AMP C10H12N5O7P [cytosol] + H+ [cytosol] + Diphosphate [cytosol] + Tetradecanoyl-CoA (n-C14:0CoA) [cytosol]
   Genes: fadD [KPN_02322]

87. Fatty-acid-CoA thioesterase (tetradecanoate), EC 3.1.2.2
   H2O + Tetradecanoyl-CoA (n-C14:0CoA) → Coenzyme A + H+ + Tetradecanoate (n-C14:0)  (cytosol)
   Genes: tesB [KPN_00415]

88. Fatty-acid-CoA ligase (tetradecenoate transport via vectoral Co-A coupling)
   ATP C10H12N5O13P3 [cytosol] + Coenzyme A [cytosol] + H+ [periplasm] + Tetradecenoate (n-C14:1) [periplasm] → AMP C10H12N5O7P [cytosol] + H+ [cytosol] + Diphosphate [cytosol] + Tetradecenoyl-CoA (n-C14:1CoA) [cytosol]
   Genes: fadD [KPN_02322]

89. Fatty-acid-CoA thioesterase (tetradecenoate)
   H2O + Tetradecenoyl-CoA (n-C14:1CoA) → Coenzyme A + H+ + Tetradecenoate (n-C14:1)  (cytosol)
   Genes: tesB [KPN_00415]

90. Fatty-acid-CoA ligase (hexadecanoate transport via vectoral Co-A coupling)
   ATP C10H12N5O13P3 [cytosol] + Coenzyme A [cytosol] + H+ [periplasm] + Hexadecanoate (n-C16:0) [periplasm] → AMP C10H12N5O7P [cytosol] + H+ [cytosol] + Palmitoyl-CoA (n-C16:0CoA) [cytosol] + Diphosphate [cytosol]
   Genes: fadD [KPN_02322]

91. Fatty-acid-CoA thioesterase (hexadecanoate), EC 3.1.2.2, 3.1.2.22
   H2O + Palmitoyl-CoA (n-C16:0CoA) → Coenzyme A + H+ + Hexadecanoate (n-C16:0)  (cytosol)
   Genes: tesB [KPN_00415]

92. Fatty-acid-CoA ligase (hexadecenoate transport via vectoral Co-A coupling)
   ATP C10H12N5O13P3 [cytosol] + Coenzyme A [cytosol] + H+ [periplasm] + Hexadecenoate (n-C16:1) [periplasm] → AMP C10H12N5O7P [cytosol] + H+ [cytosol] + Hexadecenoyl-CoA (n-C16:1CoA) [cytosol] + Diphosphate [cytosol]
   Genes: fadD [KPN_02322]

93. Fatty-acid-CoA thioesterase (hexadecenoate)
   H2O + Hexadecenoyl-CoA (n-C16:1CoA) → Coenzyme A + H+ + Hexadecenoate (n-C16:1)  (cytosol)
   Genes: tesB [KPN_00415]

94. Fatty-acid-CoA ligase (octadecanoate transport via vectoral Co-A coupling)
   ATP C10H12N5O13P3 [cytosol] + Coenzyme A [cytosol] + H+ [periplasm] + Octadecanoate (n-C18:0) [periplasm] → AMP C10H12N5O7P [cytosol] + H+ [cytosol] + Diphosphate [cytosol] + Stearoyl-CoA (n-C18:0CoA) [cytosol]
   Genes: fadD [KPN_02322]

95. Fatty-acid-CoA thioesterase (octadecanoate), EC 3.1.2.2
   H2O + Stearoyl-CoA (n-C18:0CoA) → Coenzyme A + H+ + Octadecanoate (n-C18:0)  (cytosol)
   Genes: tesB [KPN_00415]

96. Fatty-acid-CoA ligase (octadecenoate transport via vectoral Co-A coupling)
   ATP C10H12N5O13P3 [cytosol] + Coenzyme A [cytosol] + H+ [periplasm] + Octadecenoate (n-C18:1) [periplasm] → AMP C10H12N5O7P [cytosol] + H+ [cytosol] + Octadecenoyl-CoA (n-C18:1CoA) [cytosol] + Diphosphate [cytosol]
   Genes: fadD [KPN_02322]

97. Fatty-acid-CoA thioesterase (octadecenoate)
   H2O + Octadecenoyl-CoA (n-C18:1CoA) → Coenzyme A + H+ + Octadecenoate (n-C18:1)  (cytosol)
   Genes: tesB [KPN_00415]

98. Fatty-acid-CoA ligase (hexanoate transport via vectoral Co-A coupling)
   ATP C10H12N5O13P3 [cytosol] + Coenzyme A [cytosol] + H+ [periplasm] + Hexanoate (n-C6:0) [periplasm] → AMP C10H12N5O7P [cytosol] + H+ [cytosol] + Hexanoyl-CoA (n-C6:0CoA) [cytosol] + Diphosphate [cytosol]
   Genes: fadD [KPN_02322]

99. Fatty-acid-CoA thioesterase (hexanoate)
   H2O + Hexanoyl-CoA (n-C6:0CoA) → Coenzyme A + H+ + Hexanoate (n-C6:0)  (cytosol)
   Genes: tesB [KPN_00415]

100. Fatty-acid-CoA ligase (octanoate transport via vectoral Co-A coupling)
   ATP C10H12N5O13P3 [cytosol] + Coenzyme A [cytosol] + H+ [periplasm] + Octanoate (n-C8:0) [periplasm] → AMP C10H12N5O7P [cytosol] + H+ [cytosol] + Octanoyl-CoA (n-C8:0CoA) [cytosol] + Diphosphate [cytosol]
   Genes: fadD [KPN_02322]

101. Fatty-acid-CoA thioesterase (octanoate)
   H2O + Octanoyl-CoA (n-C8:0CoA) → Coenzyme A + H+ + Octanoate (n-C8:0)  (cytosol)
   Genes: tesB [KPN_00415]

102. Glucosamine-1-phosphate N-acetyltransferase, EC 2.3.1.157, 2.3.1.4
   Acetyl-CoA + D-Glucosamine 1-phosphate → N-Acetyl-D-glucosamine 1-phosphate + Coenzyme A + H+  (cytosol)
   Genes: glmU [KPN_04135]

103. UDP-N-acetylglucosamine diphosphorylase, EC 2.7.7.23
   N-Acetyl-D-glucosamine 1-phosphate + H+ + UTP C9H11N2O15P3 → Diphosphate + UDP-N-acetyl-D-glucosamine  (cytosol)
   Genes: glmU [KPN_04135]

104. UDP-N-acetylglucosamine:undecaprenylphosphate N-acetylglucosamine -1-phosphate transferase
   UDP-N-acetyl-D-glucosamine + Undecaprenyl phosphate → UMP C9H11N2O9P + Undecaprenyl diphospho N-acetyl-glucosamine  (cytosol)
   Genes: wecA [KPN_04284]

105. UDP-N-acetyl-D-mannosaminuronic acid transferase, EC 2.4.1.180
   UDP-N-acetyl-D-mannosaminouronate + Undecaprenyl diphospho N-acetyl-glucosamine → H+ + UDP C9H11N2O12P2 + Undecaprenyl-diphospho-N-acetylglucosamine-N-acetylmannosaminuronate  (cytosol)
   Genes: wecG [KPN_04295]

106. DTDP-N-4-acetamido-4,6-dideoxy-D-galactose transferase, EC 2.4.1.325
   DTDP-4-acetamido-4,6-dideoxy-D-galactose + Undecaprenyl-diphospho-N-acetylglucosamine-N-acetylmannosaminuronate → DTDP C10H13N2O11P2 + H+ + Undecaprenyl-diphospho N-acetylglucosamine-N-acetylmannosaminuronate-N-acetamido-4,6-dideoxy-D-galactose  (cytosol)
   Genes: wzy [KPN_04294]

107. UDP-N-acetylglucosamine 2-epimerase, EC 5.1.3.14
   UDP-N-acetyl-D-glucosamine ⇌ UDP-N-acetyl-D-mannosamine  (cytosol)
   Genes: wecB [KPN_04286]

108. UDP-N-acetyl-D-mannosamine oxidoreductase, EC 1.1.1.336
   H2O + 2 Nicotinamide adenine dinucleotide + UDP-N-acetyl-D-mannosamine → 3 H+ + 2 Nicotinamide adenine dinucleotide - reduced + UDP-N-acetyl-D-mannosaminouronate  (cytosol)
   Genes: wecC [KPN_04287]

109. UDP-N-acetylglucosamine 1-carboxyvinyltransferase, EC 2.5.1.7
   Phosphoenolpyruvate + UDP-N-acetyl-D-glucosamine → Phosphate + UDP-N-acetyl-3-O-(1-carboxyvinyl)-D-glucosamine  (cytosol)
   Genes: murA [KPN_03599]

110. UDP-N-acetylenolpyruvoylglucosamine reductase, EC 1.3.1.98
   H+ + Nicotinamide adenine dinucleotide phosphate - reduced + UDP-N-acetyl-3-O-(1-carboxyvinyl)-D-glucosamine → Nicotinamide adenine dinucleotide phosphate + UDP-N-acetylmuramate  (cytosol)
   Genes: murB [KPN_04350]

111. UDP-N-acetylmuramoyl-L-alanine synthetase, EC 6.3.2.8
   L-Alanine + ATP C10H12N5O13P3 + UDP-N-acetylmuramate → ADP C10H12N5O10P2 + H+ + Phosphate + UDP-N-acetylmuramoyl-L-alanine  (cytosol)
   Genes: murC [KPN_00095]

112. UDP-N-acetylmuramoyl-L-alanyl-D-glutamate synthetase, EC 6.3.2.9
   ATP C10H12N5O13P3 + D-Glutamate + UDP-N-acetylmuramoyl-L-alanine → ADP C10H12N5O10P2 + H+ + Phosphate + UDP-N-acetylmuramoyl-L-alanyl-D-glutamate  (cytosol)
   Genes: murD [KPN_00092]

113. UDP-N-acetylmuramoyl-L-alanyl-D-glutamyl-meso-2,6-diaminopimelate synthetase, EC 6.3.2.13
   Meso-2,6-Diaminoheptanedioate + ATP C10H12N5O13P3 + UDP-N-acetylmuramoyl-L-alanyl-D-glutamate → ADP C10H12N5O10P2 + H+ + Phosphate + UDP-N-acetylmuramoyl-L-alanyl-D-gamma-glutamyl-meso-2,6-diaminopimelate  (cytosol)
   Genes: murE [KPN_00089]

114. Glucose-1-phosphate thymidylyltransferase, EC 2.7.7.24
   DTTP C10H13N2O14P3 + D-Glucose 1-phosphate + H+ → DTDPglucose + Diphosphate  (cytosol)
   Genes: rmlA [KPN_04289] or rmlA [KPN_02496]

115. DTDPglucose 4,6-dehydratase, EC 4.2.1.46
   DTDPglucose → DTDP-4-dehydro-6-deoxy-D-glucose + H2O  (cytosol)
   Genes: rmlB [KPN_02491] or rmlB [KPN_04288]

116. DTDP-4-amino-4,6-dideoxy-D-glucose transaminase, EC 2.6.1.59
   DTDP-4-dehydro-6-deoxy-D-glucose + L-Glutamate → 2-Oxoglutarate + DTDP-4-amino-4,6-dideoxy-D-galactose  (cytosol)
   Genes: wecE [KPN_04291]

117. DTDP-4-amino-4,6-dideoxy-D-glucose acetyltransferase, EC 2.3.1.210
   Acetyl-CoA + DTDP-4-amino-4,6-dideoxy-D-galactose → Coenzyme A + DTDP-4-acetamido-4,6-dideoxy-D-galactose + H+  (cytosol)
   Genes: wecD [KPN_04290]

118. DTDP-4-dehydrorhamnose 3,5-epimerase, EC 5.1.3.13
   DTDP-4-dehydro-6-deoxy-D-glucose → DTDP-4-dehydro-6-deoxy-L-mannose  (cytosol)
   Genes: rmlC [KPN_02488]

119. DTDP-4-dehydrorhamnose reductase, EC 1.1.1.133
   DTDP-4-dehydro-6-deoxy-L-mannose + H+ + Nicotinamide adenine dinucleotide phosphate - reduced → DTDP-L-rhamnose + Nicotinamide adenine dinucleotide phosphate  (cytosol)
   Genes: rmlD [KPN_02495]

120. UTP-glucose-1-phosphate uridylyltransferase (irreversible), EC 2.7.7.64, 2.7.7.9
   D-Glucose 1-phosphate + H+ + UTP C9H11N2O15P3 → Diphosphate + UDPglucose  (cytosol)
   Genes: galU [KPN_02202]

121. UDPglucose 6-dehydrogenase, EC 1.1.1.22
   H2O + 2 Nicotinamide adenine dinucleotide + UDPglucose → 3 H+ + 2 Nicotinamide adenine dinucleotide - reduced + UDP-D-glucuronate  (cytosol)
   Genes: ugd [KPN_02493]

122. GDP-mannose phyrophosphatase, EC 3.6.1.-, 3.6.1.21
   GDP-D-mannose + H2O → GMP C10H12N5O8P + 2 H+ + D-Mannose 1-phosphate  (cytosol)
   Genes: yffH [KPN_02801]

123. Glutamine-fructose-6-phosphate transaminase, EC 2.6.1.16
   D-Fructose 6-phosphate + L-Glutamine → D-Glucosamine 6-phosphate + L-Glutamate  (cytosol)
   Genes: glmS [KPN_04134]

124. Phosphoglucosamine mutase, EC 5.4.2.10
   D-Glucosamine 1-phosphate ⇌ D-Glucosamine 6-phosphate  (cytosol)
   Genes: glmM [KPN_03586]

125. Glutamate racemase, EC 5.1.1.3
   D-Glutamate ⇌ L-Glutamate  (cytosol)
   Genes: murI [KPN_04256]

126. Myo-inositol 1-phosphatase, EC 3.1.3.25
   H2O + 1D-myo-Inositol 1-phosphate → Myo-Inositol + Phosphate  (cytosol)
   Genes: suhB [KPN_02865]

127. Undecaprenyl-diphosphatase
   H2O + Undecaprenyl diphosphate → H+ + Phosphate + Undecaprenyl phosphate  (cytosol)
   Genes: uppP [KPN_03461] or pgpB [KPN_01274] or ybjG [KPN_00873]

128. Undecaprenyl-diphosphatase (periplasm)
   H2O + Undecaprenyl diphosphate → H+ + Phosphate + Undecaprenyl phosphate  (periplasm)
   Genes: pgpB [KPN_01274] or uppP [KPN_03461] or ybjG [KPN_00873]

Subsystem: Cell Envelope Biosynthesis